A KEGG organism pathway
Organism: Agrilactobacillus fermenti (Prokaryotes > Bacteria > Bacilli > Agrilactobacillus)
Genes are placed on KEGG's reference pathway by orthology. The organism may not use every step.
Only part of this genome's gene assignments is listed here. (part 2 of 3)

## Reaction sequence 25 (genes listed for only part of it)
7) Succinyl-CoA <=> Succinate. Reaction R00405 or R00432 or R00727 or R10343.
8) Succinate <=> Fumarate. Reaction R02164.
9) Fumarate <=> (S)-Malate. (S)-Malate <=> Fumarate + H2O (R01082, EC 4.2.1.2). Catalysed by fumarate hydratase, class II: ACNAN0_00350.
10) (S)-Malate <=> Oxaloacetate. Reaction R00342 or R00361.

## Reaction sequence 26 (genes listed for only part of it)
1) Pyruvate <=> (S)-2-Acetolactate. Reaction R00226.
2) (S)-2-Acetolactate <=> 3-Hydroxy-3-methyl-2-oxobutanoic acid (R05071, EC 1.1.1.86). Catalysed by ketol-acid reductoisomerase: ilvC (ACNAN0_10105).
3) 3-Hydroxy-3-methyl-2-oxobutanoic acid => (R)-2,3-Dihydroxy-3-methylbutanoate. (R)-2,3-Dihydroxy-3-methylbutanoate + NADP+ <=> 3-Hydroxy-3-methyl-2-oxobutanoic acid + NADPH + H+ (R04440, EC 1.1.1.86). Catalysed by ketol-acid reductoisomerase: ilvC.
* Alternative to steps 2-3: (S)-2-Acetolactate => (R)-2,3-Dihydroxy-3-methylbutanoate. (R)-2,3-Dihydroxy-3-methylbutanoate + NADP+ <=> (S)-2-Acetolactate + NADPH + H+ (R04439, EC 1.1.1.86). Catalysed by ketol-acid reductoisomerase: ilvC.
4) (R)-2,3-Dihydroxy-3-methylbutanoate <=> 3-Methyl-2-oxobutanoic acid. (R)-2,3-Dihydroxy-3-methylbutanoate <=> 3-Methyl-2-oxobutanoic acid + H2O (R04441, EC 4.2.1.9). Catalysed by dihydroxy-acid dehydratase: ilvD (ACNAN0_11745).
5) 3-Methyl-2-oxobutanoic acid <=> L-Valine. Reaction R01214.
6) New starting compound: 2-Oxobutanoate <=> (S)-2-Aceto-2-hydroxybutanoate. Reaction R08648.
7) (S)-2-Aceto-2-hydroxybutanoate <=> (R)-3-Hydroxy-3-methyl-2-oxopentanoate (R05069, EC 1.1.1.86). Catalysed by ketol-acid reductoisomerase: ilvC.
8) (R)-3-Hydroxy-3-methyl-2-oxopentanoate => (R)-2,3-Dihydroxy-3-methylpentanoate. (R)-2,3-Dihydroxy-3-methylpentanoate + NADP+ <=> (R)-3-Hydroxy-3-methyl-2-oxopentanoate + NADPH + H+ (R05068, EC 1.1.1.86). Catalysed by ketol-acid reductoisomerase: ilvC.
9) (R)-2,3-Dihydroxy-3-methylpentanoate <=> (S)-3-Methyl-2-oxopentanoic acid. (R)-2,3-Dihydroxy-3-methylpentanoate <=> (S)-3-Methyl-2-oxopentanoic acid + H2O (R05070, EC 4.2.1.9). Catalysed by dihydroxy-acid dehydratase: ilvD.
10) (S)-3-Methyl-2-oxopentanoic acid <=> L-Isoleucine. Reaction R02199.

## Reaction sequence 27 (genes listed for only part of it)
1) Acetyl-CoA <=> Acetoacetyl-CoA. 2 Acetyl-CoA <=> CoA + Acetoacetyl-CoA (R00238, EC 2.3.1.9). Catalysed by acetyl-CoA C-acetyltransferase: ACNAN0_10595.
2) Acetoacetyl-CoA + Acetyl-CoA <=> (S)-3-Hydroxy-3-methylglutaryl-CoA. (S)-3-Hydroxy-3-methylglutaryl-CoA + CoA <=> Acetyl-CoA + H2O + Acetoacetyl-CoA (R01978, EC 2.3.3.10). Catalysed by hydroxymethylglutaryl-CoA synthase: ACNAN0_10585.
3) (S)-3-Hydroxy-3-methylglutaryl-CoA <=> (R)-Mevalonate. Reaction R02082.
4) (R)-Mevalonate <=> (R)-5-Phosphomevalonate. ATP + (R)-Mevalonate <=> ADP + (R)-5-Phosphomevalonate (R02245, EC 2.7.1.36). Catalysed by mevalonate kinase: mvk (ACNAN0_06720).
5) (R)-5-Phosphomevalonate <=> (R)-5-Diphosphomevalonate. ATP + (R)-5-Phosphomevalonate <=> ADP + (R)-5-Diphosphomevalonate (R03245, EC 2.7.4.2). Catalysed by phosphomevalonate kinase: ACNAN0_12560.
6) (R)-5-Diphosphomevalonate <=> Isopentenyl diphosphate. ATP + (R)-5-Diphosphomevalonate <=> ADP + Orthophosphate + Isopentenyl diphosphate + CO2 (R01121, EC 4.1.1.33). Catalysed by diphosphomevalonate decarboxylase: mvaD (ACNAN0_06715).
7) Isopentenyl diphosphate <=> Dimethylallyl diphosphate (R01123, EC 5.3.3.2). Catalysed by isopentenyl-diphosphate Delta-isomerase: fni (ACNAN0_06710).

## Reaction sequence 28 (genes listed for only part of it)
1) Phosphoenolpyruvate + D-Erythrose 4-phosphate <=> 2-Dehydro-3-deoxy-D-arabino-heptonate 7-phosphate. Phosphoenolpyruvate + D-Erythrose 4-phosphate + H2O <=> 2-Dehydro-3-deoxy-D-arabino-heptonate 7-phosphate + Orthophosphate (R01826, EC 2.5.1.54). Catalysed by 3-deoxy-7-phosphoheptulonate synthase: aroF (ACNAN0_11375).
2) 2-Dehydro-3-deoxy-D-arabino-heptonate 7-phosphate <=> 3-Dehydroquinate. 2-Dehydro-3-deoxy-D-arabino-heptonate 7-phosphate <=> 3-Dehydroquinate + Orthophosphate (R03083, EC 4.2.3.4). Catalysed by 3-dehydroquinate synthase: aroB (ACNAN0_11370).
3) 3-Dehydroquinate <=> 3-Dehydroshikimate. 3-Dehydroquinate <=> 3-Dehydroshikimate + H2O (R03084, EC 4.2.1.10). Catalysed by 3-dehydroquinate dehydratase I: aroD (ACNAN0_11315).
4) 3-Dehydroshikimate <=> Shikimate. Reaction R02413.
5) Shikimate <=> Shikimate 3-phosphate. Reaction R02412.
6) Shikimate 3-phosphate <=> 5-O-(1-Carboxyvinyl)-3-phosphoshikimate. Phosphoenolpyruvate + Shikimate 3-phosphate <=> Orthophosphate + 5-O-(1-Carboxyvinyl)-3-phosphoshikimate (R03460, EC 2.5.1.19). Catalysed by 3-phosphoshikimate 1-carboxyvinyltransferase: aroA (ACNAN0_12365).
7) 5-O-(1-Carboxyvinyl)-3-phosphoshikimate <=> Chorismate. 5-O-(1-Carboxyvinyl)-3-phosphoshikimate <=> Chorismate + Orthophosphate (R01714, EC 4.2.3.5). Catalysed by chorismate synthase: aroC (ACNAN0_12370).

## Reaction sequence 29 (genes listed for only part of it)
1) Sulfur-carrier protein <=> Adenylyl-[sulfur-carrier protein]. Sulfur-carrier protein + ATP <=> Adenylyl-[sulfur-carrier protein] + Diphosphate (R07459, EC 2.7.7.73). Catalysed by sulfur carrier protein ThiS adenylyltransferase: thiF (ACNAN0_02675).
2) Adenylyl-[sulfur-carrier protein] <=> Thiocarboxy-[sulfur-carrier protein]. [Enzyme]-S-sulfanylcysteine + Adenylyl-[sulfur-carrier protein] + Reduced acceptor <=> AMP + Thiocarboxy-[sulfur-carrier protein] + [Enzyme]-cysteine + Acceptor (R07461, EC 2.8.1.4). Catalysed by tRNA uracil 4-sulfurtransferase: thiI (ACNAN0_07805).
3) New starting compound: L-Tyrosine <=> Iminoglycine. Reaction R10246.
4) 1-Deoxy-D-xylulose 5-phosphate + Iminoglycine + Thiocarboxy-[sulfur-carrier protein] <=> 2-[(2R,5Z)-2-Carboxy-4-methylthiazol-5(2H)-ylidene]ethyl phosphate. 1-Deoxy-D-xylulose 5-phosphate + Iminoglycine + Thiocarboxy-[sulfur-carrier protein] <=> 2-[(2R,5Z)-2-Carboxy-4-methylthiazol-5(2H)-ylidene]ethyl phosphate + Sulfur-carrier protein + 2 H2O (R10247, EC 2.8.1.10). Catalysed by thiazole synthase: ACNAN0_02680.
5) 2-[(2R,5Z)-2-Carboxy-4-methylthiazol-5(2H)-ylidene]ethyl phosphate <=> 2-(2-Carboxy-4-methylthiazol-5-yl)ethyl phosphate. Reaction R09977.
6) New starting compound: Aminoimidazole ribotide <=> 4-Amino-2-methyl-5-(phosphooxymethyl)pyrimidine. Reaction R03472.
7) 4-Amino-2-methyl-5-(phosphooxymethyl)pyrimidine <=> 4-Amino-5-hydroxymethyl-2-methylpyrimidine diphosphate. Reaction R04509 (thiD), as in step 3 of reaction sequence 18.
8) 4-Amino-5-hydroxymethyl-2-methylpyrimidine diphosphate + 2-(2-Carboxy-4-methylthiazol-5-yl)ethyl phosphate <=> Thiamin monophosphate. 4-Amino-5-hydroxymethyl-2-methylpyrimidine diphosphate + 2-(2-Carboxy-4-methylthiazol-5-yl)ethyl phosphate <=> Thiamin monophosphate + Diphosphate + CO2 (R10712, EC 2.5.1.3). Catalysed by thiamine-phosphate pyrophosphorylase: thiE.
9) Thiamin monophosphate <=> Thiamin diphosphate. Reaction R00617.

## Reaction sequence 30 (genes listed for only part of it)
1) IMP <=> Xanthosine 5'-phosphate. IMP + NAD+ + H2O <=> Xanthosine 5'-phosphate + NADH + H+ (R01130, EC 1.1.1.205). Catalysed by IMP dehydrogenase: guaB (ACNAN0_03180).
2) Xanthosine 5'-phosphate <=> GMP. ATP + Xanthosine 5'-phosphate + Ammonia <=> AMP + Diphosphate + GMP (R01230, EC 6.3.5.2). Catalysed by GMP synthase (glutamine-hydrolysing): guaA (ACNAN0_02285). Alternatively: ATP + Xanthosine 5'-phosphate + L-Glutamine + H2O <=> AMP + Diphosphate + GMP + L-Glutamate (R01231, EC 6.3.5.2). Catalysed by GMP synthase (glutamine-hydrolysing): guaA.
3) GMP <=> GDP. Reaction R00332.
4) GDP <=> GTP. ATP + GDP <=> ADP + GTP (R00330, EC 2.7.4.6). Catalysed by nucleoside-diphosphate kinase: ndk.

## Reaction sequence 31 (genes listed for only part of it)
1) Ammonia <=> L-Glutamine. ATP + L-Glutamate + Ammonia <=> ADP + Orthophosphate + L-Glutamine (R00253, EC 6.3.1.2). Catalysed by glutamine synthetase: glnA (ACNAN0_05950).
2) L-Glutamine <=> Carbamoyl phosphate. 2 ATP + L-Glutamine + HCO3- + H2O <=> 2 ADP + Orthophosphate + L-Glutamate + Carbamoyl phosphate (R00575, EC 6.3.5.5). Catalysed by carbamoyl-phosphate synthase large subunit: carB (ACNAN0_06900).
3) Carbamoyl phosphate <=> L-Citrulline. Carbamoyl phosphate + L-Ornithine <=> Orthophosphate + L-Citrulline (R01398, EC 2.1.3.3). Catalysed by ornithine carbamoyltransferase: argF (ACNAN0_04920).
4) L-Citrulline <=> N-(L-Arginino)succinate. Reaction R01954.
5) N-(L-Arginino)succinate <=> L-Arginine. N-(L-Arginino)succinate <=> Fumarate + L-Arginine (R01086, EC 4.3.2.1). Catalysed by argininosuccinate lyase: argH (ACNAN0_11565).
6) L-Arginine <=> CO2 + Ammonia. Reaction R13308.

## Reaction sequence 32 (genes listed for only part of it)
1) Tetrahydrofolate <=> 5,10-Methylenetetrahydrofolate. 5,10-Methylenetetrahydrofolate + Glycine + H2O <=> Tetrahydrofolate + L-Serine (R00945, EC 2.1.2.1). Catalysed by glycine hydroxymethyltransferase: glyA (ACNAN0_08035).
2) 5,10-Methylenetetrahydrofolate <=> 5,10-Methenyltetrahydrofolate. 5,10-Methylenetetrahydrofolate + NADP+ <=> 5,10-Methenyltetrahydrofolate + NADPH (R01220, EC 1.5.1.5). Catalysed by methylenetetrahydrofolate dehydrogenase (NADP+) / methenyltetrahydrofolate cyclohydrolase: folD (ACNAN0_06035).
3) 5,10-Methenyltetrahydrofolate <=> 10-Formyltetrahydrofolate. 5,10-Methenyltetrahydrofolate + H2O <=> 10-Formyltetrahydrofolate + H+ (R01655, EC 3.5.4.9). Catalysed by methylenetetrahydrofolate dehydrogenase (NADP+) / methenyltetrahydrofolate cyclohydrolase: folD.
4) 10-Formyltetrahydrofolate <=> Tetrahydrofolate. Reaction R00943.

## Reaction sequence 33 (genes listed for only part of it)
1) Pyruvate <=> (R)-2-Methylmalate. Reaction R07399.
2) (R)-2-Methylmalate <=> 2-Methylmaleate. (R)-2-Methylmalate <=> 2-Methylmaleate + H2O (R03896, EC 4.2.1.35). Catalysed by 3-isopropylmalate/(R)-2-methylmalate dehydratase large subunit: leuC; 3-isopropylmalate/(R)-2-methylmalate dehydratase small subunit: leuD.
3) 2-Methylmaleate <=> D-erythro-3-Methylmalate. 2-Methylmaleate + H2O <=> D-erythro-3-Methylmalate (R03898, EC 4.2.1.35). Catalysed by 3-isopropylmalate/(R)-2-methylmalate dehydratase large subunit: leuC; 3-isopropylmalate/(R)-2-methylmalate dehydratase small subunit: leuD.
4) D-erythro-3-Methylmalate <=> 2-Oxobutanoate. 2-Oxobutanoate + CO2 + NADH + H+ <=> D-erythro-3-Methylmalate + NAD+ (R00994, EC 1.1.1.85). Catalysed by 3-isopropylmalate dehydrogenase: leuB.

## Reaction sequence 34 (genes listed for only part of it)
1) Ascorbate <=> L-Ascorbate 6-phosphate. Protein N(pi)-phospho-L-histidine + Ascorbate <=> Protein histidine + L-Ascorbate 6-phosphate (R07671, EC 2.7.1.194). Catalysed by ascorbate PTS system EIIA or EIIAB component: ACNAN0_02765; ascorbate PTS system EIIB component: ACNAN0_02775; ascorbate PTS system EIIC component: ACNAN0_02770.
2) L-Ascorbate 6-phosphate <=> 3-Dehydro-L-gulonate 6-phosphate. L-Ascorbate 6-phosphate + H2O <=> 3-Dehydro-L-gulonate 6-phosphate (R07677, EC 3.1.1.-). Catalysed by L-ascorbate 6-phosphate lactonase: ulaG (ACNAN0_02780).
3) 3-Dehydro-L-gulonate 6-phosphate <=> L-Xylulose 5-phosphate. Reaction R07125.
4) L-Xylulose 5-phosphate <=> L-Ribulose 5-phosphate. Reaction R03244.
5) L-Ribulose 5-phosphate <=> D-Xylulose 5-phosphate (R05850, EC 5.1.3.4). Catalysed by L-ribulose-5-phosphate 4-epimerase: ACNAN0_10990.

## Reaction sequence 35 (genes listed for only part of it)
1) GTP <=> (8S)-3',8-Cyclo-7,8-dihydroguanosine 5'-triphosphate. GTP + S-Adenosyl-L-methionine + Reduced acceptor <=> (8S)-3',8-Cyclo-7,8-dihydroguanosine 5'-triphosphate + 5'-Deoxyadenosine + L-Methionine + Acceptor (R09394, EC 4.1.99.22). Catalysed by GTP 3',8-cyclase: moaA (ACNAN0_11420).
2) (8S)-3',8-Cyclo-7,8-dihydroguanosine 5'-triphosphate <=> Precursor Z. (8S)-3',8-Cyclo-7,8-dihydroguanosine 5'-triphosphate + H2O <=> Precursor Z + Diphosphate (R11372, EC 4.6.1.17). Catalysed by cyclic pyranopterin monophosphate synthase: moaC (ACNAN0_11525).
3) Precursor Z <=> Molybdopterin. Precursor Z + 2 Thiocarboxy-[sulfur-carrier protein] <=> Molybdopterin + 2 Sulfur-carrier protein (R09395, EC 2.8.1.12). Catalysed by molybdopterin synthase catalytic subunit: ACNAN0_11430.
4) Molybdopterin <=> Adenylated molybdopterin. Reaction R09726.
5) Adenylated molybdopterin <=> Molybdoenzyme molybdenum cofactor. Reaction R09735.

## Reaction sequence 36 (genes listed for only part of it)
1) 3-Phospho-D-glycerate <=> 3-Phosphonooxypyruvate. 3-Phospho-D-glycerate + NAD+ <=> 3-Phosphonooxypyruvate + NADH + H+ (R01513, EC 1.1.1.95). Catalysed by D-3-phosphoglycerate dehydrogenase / 2-oxoglutarate reductase: ACNAN0_01015.
2) 3-Phosphonooxypyruvate <=> O-Phospho-L-serine. O-Phospho-L-serine + 2-Oxoglutarate <=> 3-Phosphonooxypyruvate + L-Glutamate (R04173, EC 2.6.1.52). Catalysed by phosphoserine aminotransferase: serC (ACNAN0_01010).
3) O-Phospho-L-serine <=> L-Serine. Reaction R00582.

## Reaction sequence 37
1) Starch <=> D-Glucose 1-phosphate. Starch + Orthophosphate <=> Amylose + D-Glucose 1-phosphate (R02111, EC 2.4.1.1). Catalysed by glycogen phosphorylase: ACNAN0_03230.
2) D-Glucose 1-phosphate <=> D-Glucose 6-phosphate (R08639, EC 5.4.2.2). Catalysed by phosphoglucomutase: ACNAN0_03650.

## Reaction sequence 38 (genes listed for only part of it)
1) Octanoyl-[acp] <=> [Lipoyl-carrier protein E2]-N6-octanoyl-L-lysine. Reaction R12427.
2) [Lipoyl-carrier protein E2]-N6-octanoyl-L-lysine <=> Enzyme N6-(dihydrolipoyl)lysine. [Lipoyl-carrier protein E2]-N6-octanoyl-L-lysine + [Fe-S] cluster scaffold protein carrying a [4Fe-4S]2+ cluster + 2 S-Adenosyl-L-methionine + 2 Reduced [2Fe-2S] ferredoxin + 8 H+ <=> Enzyme N6-(dihydrolipoyl)lysine + [Fe-S] cluster scaffold protein + 2 Hydrogen sulfide + 4 Fe2+ + 2 L-Methionine + 2 5'-Deoxyadenosine + 2 Oxidized [2Fe-2S] ferredoxin (R12423, EC 2.8.1.8). Catalysed by lipoyl synthase: lipA (ACNAN0_05035).
3) From the substrate of step 1: Octanoyl-[acp] <=> [Glycine cleavage system H]-N6-octanoyl-L-lysine. Reaction R12428.
4) [Glycine cleavage system H]-N6-octanoyl-L-lysine <=> Dihydrolipoylprotein. [Glycine cleavage system H]-N6-octanoyl-L-lysine + [Fe-S] cluster scaffold protein carrying a [4Fe-4S]2+ cluster + 2 S-Adenosyl-L-methionine + 2 Reduced [2Fe-2S] ferredoxin + 8 H+ <=> Dihydrolipoylprotein + [Fe-S] cluster scaffold protein + 2 Hydrogen sulfide + 4 Fe2+ + 2 L-Methionine + 2 5'-Deoxyadenosine + 2 Oxidized [2Fe-2S] ferredoxin (R12424, EC 2.8.1.8). Catalysed by lipoyl synthase: lipA.

## Further reactions
* 3-Oxohexanoyl-CoA <=> Butanoyl-CoA + Acetyl-CoA. Acetyl-CoA + Butanoyl-CoA <=> CoA + 3-Oxohexanoyl-CoA (R01177, EC 2.3.1.9). Catalysed by acetyl-CoA C-acetyltransferase: ACNAN0_10595.
* Acetyl-CoA <=> Malonyl-CoA. ATP + Acetyl-CoA + HCO3- <=> ADP + Orthophosphate + Malonyl-CoA (R00742, EC 6.4.1.2). Catalysed by acetyl-CoA carboxylase biotin carboxyl carrier protein: accB (ACNAN0_11650).
* Malonyl-CoA + Acyl-carrier protein <=> Malonyl-[acyl-carrier protein]. Malonyl-CoA + Acyl-carrier protein <=> CoA + Malonyl-[acyl-carrier protein] (R01626, EC 2.3.1.39). Catalysed by [acyl-carrier-protein] S-malonyltransferase: ACNAN0_11665.
* Acetaldehyde <=> Acetyl-CoA. Acetaldehyde + CoA + NAD+ <=> Acetyl-CoA + NADH + H+ (R00228, EC 1.2.1.10). Catalysed by acetaldehyde dehydrogenase / alcohol dehydrogenase: ACNAN0_01930, adhE (ACNAN0_08825).
* Pyruvate <=> Oxaloacetate. ATP + Pyruvate + HCO3- <=> ADP + Orthophosphate + Oxaloacetate (R00344, EC 6.4.1.1). Catalysed by pyruvate carboxylase: ACNAN0_07445.
* 2-Oxoglutarate <=> L-Glutamate. L-Glutamate + NADP+ + H2O <=> 2-Oxoglutarate + Ammonia + NADPH + H+ (R00248, EC 1.4.1.13, 1.4.1.4). Catalysed by glutamate dehydrogenase (NADP+): gdhA (ACNAN0_00265); glutamate synthase (NADPH) large chain: gltB (ACNAN0_04975).
* D-Erythrose 4-phosphate + Glycerone phosphate <=> Sedoheptulose 1,7-bisphosphate. Sedoheptulose 1,7-bisphosphate <=> Glycerone phosphate + D-Erythrose 4-phosphate (R01829, EC 4.1.2.13). Catalysed by fructose-bisphosphate aldolase, class II: fba.
* GTP <=> Formamidopyrimidine nucleoside triphosphate. GTP + H2O <=> Formamidopyrimidine nucleoside triphosphate (R00428, EC 3.5.4.16). Catalysed by GTP cyclohydrolase IA: folE (ACNAN0_01945).
* Formamidopyrimidine nucleoside triphosphate <=> 2,5-Diaminopyrimidine nucleoside triphosphate. Formamidopyrimidine nucleoside triphosphate + H2O <=> 2,5-Diaminopyrimidine nucleoside triphosphate + Formate (R05046, EC 3.5.4.16). Catalysed by GTP cyclohydrolase IA: folE.
* 2,5-Diaminopyrimidine nucleoside triphosphate <=> 2,5-Diamino-6-(5'-triphosphoryl-3',4'-trihydroxy-2'-oxopentyl)-amino-4-oxopyrimidine (R05048, EC 3.5.4.16). Catalysed by GTP cyclohydrolase IA: folE.
* 2,5-Diamino-6-(5'-triphosphoryl-3',4'-trihydroxy-2'-oxopentyl)-amino-4-oxopyrimidine <=> 7,8-Dihydroneopterin 3'-triphosphate. 7,8-Dihydroneopterin 3'-triphosphate + H2O <=> 2,5-Diamino-6-(5'-triphosphoryl-3',4'-trihydroxy-2'-oxopentyl)-amino-4-oxopyrimidine (R04639, EC 3.5.4.16). Catalysed by GTP cyclohydrolase IA: folE.
* 7,8-Dihydroneopterin <=> 6-(Hydroxymethyl)-7,8-dihydropterin. 7,8-Dihydroneopterin <=> Glycolaldehyde + 6-(Hydroxymethyl)-7,8-dihydropterin (R03504, EC 4.1.2.25). Catalysed by 7,8-dihydroneopterin aldolase/epimerase/oxygenase: folB (ACNAN0_01935).
* 6-(Hydroxymethyl)-7,8-dihydropterin <=> 6-Hydroxymethyl-7,8-dihydropterin diphosphate. ATP + 6-(Hydroxymethyl)-7,8-dihydropterin <=> AMP + 6-Hydroxymethyl-7,8-dihydropterin diphosphate (R03503, EC 2.7.6.3). Catalysed by 2-amino-4-hydroxy-6-hydroxymethyldihydropteridine diphosphokinase: folK (ACNAN0_01940).
* 6-(Hydroxymethyl)-7,8-dihydropterin <=> Dihydropteroate. 6-(Hydroxymethyl)-7,8-dihydropterin + 4-Aminobenzoate <=> Dihydropteroate + H2O (R03066, EC 2.5.1.15). Catalysed by dihydropteroate synthase: folP (ACNAN0_01960).
* 6-Hydroxymethyl-7,8-dihydropterin diphosphate <=> Dihydropteroate. 6-Hydroxymethyl-7,8-dihydropterin diphosphate + 4-Aminobenzoate <=> Diphosphate + Dihydropteroate (R03067, EC 2.5.1.15). Catalysed by dihydropteroate synthase: folP.
* L-Methionine <=> S-Adenosyl-L-methionine. Orthophosphate + Diphosphate + S-Adenosyl-L-methionine <=> ATP + L-Methionine + H2O (R00177, EC 2.5.1.6). Catalysed by S-adenosylmethionine synthetase: metK (ACNAN0_08250).
* Isochorismate <=> 2-Succinyl-5-enolpyruvyl-6-hydroxy-3-cyclohexene-1-carboxylate. Isochorismate + 2-Oxoglutarate <=> 2-Succinyl-5-enolpyruvyl-6-hydroxy-3-cyclohexene-1-carboxylate + CO2 (R08165, EC 2.2.1.9). Catalysed by 2-succinyl-5-enolpyruvyl-6-hydroxy-3-cyclohexene-1-carboxylate synthase: menD (ACNAN0_06390).
* 2-Succinyl-5-enolpyruvyl-6-hydroxy-3-cyclohexene-1-carboxylate <=> (1R,6R)-6-Hydroxy-2-succinylcyclohexa-2,4-diene-1-carboxylate. 2-Succinyl-5-enolpyruvyl-6-hydroxy-3-cyclohexene-1-carboxylate <=> (1R,6R)-6-Hydroxy-2-succinylcyclohexa-2,4-diene-1-carboxylate + Pyruvate (R08166, EC 4.2.99.20). Catalysed by 2-succinyl-6-hydroxy-2,4-cyclohexadiene-1-carboxylate synthase: menH (ACNAN0_06385).
* (1R,6R)-6-Hydroxy-2-succinylcyclohexa-2,4-diene-1-carboxylate <=> 2-Succinylbenzoate. 2-Succinylbenzoate + H2O <=> (1R,6R)-6-Hydroxy-2-succinylcyclohexa-2,4-diene-1-carboxylate (R04031, EC 4.2.1.113). Catalysed by o-succinylbenzoate synthase: menC (ACNAN0_06380).
* 2-Succinylbenzoyl-CoA <=> 1,4-Dihydroxy-2-naphthoyl-CoA. 2-Succinylbenzoyl-CoA <=> 1,4-Dihydroxy-2-naphthoyl-CoA + H2O (R07263, EC 4.1.3.36). Catalysed by naphthoate synthase: menB (ACNAN0_12205).
* L-Histidinol phosphate <=> L-Histidinol. L-Histidinol phosphate + H2O <=> L-Histidinol + Orthophosphate (R03013, EC 3.1.3.15). Catalysed by histidinol-phosphatase (PHP family): hisJ (ACNAN0_04965).
* Hydroxypyruvate <=> D-Glycerate. D-Glycerate + NAD+ <=> Hydroxypyruvate + NADH + H+ (R01388, EC 1.1.1.29). Catalysed by glycerate dehydrogenase: ACNAN0_00930.
* D-Glycerate <=> 2-Phospho-D-glycerate. D-Glycerate + ATP <=> 2-Phospho-D-glycerate + ADP (R08572, EC 2.7.1.165). Catalysed by glycerate 2-kinase: ACNAN0_00515.
* L-Glutamate <=> L-Glutamyl-tRNA(Glu). tRNA(Glu) + L-Glutamate + ATP <=> L-Glutamyl-tRNA(Glu) + Diphosphate + AMP (R05578, EC 6.1.1.24). Catalysed by nondiscriminating glutamyl-tRNA synthetase: gltX (ACNAN0_09130).
* Coproporphyrinogen III <=> Protoporphyrinogen IX. Coproporphyrinogen III + 2 S-Adenosyl-L-methionine <=> Protoporphyrinogen IX + 2 CO2 + 2 L-Methionine + 2 5'-Deoxyadenosine (R06895, EC 1.3.98.3). Catalysed by oxygen-independent coproporphyrinogen III oxidase: hemW (ACNAN0_06335).
* Protoporphyrin <=> Heme. Protoporphyrin + Fe2+ <=> Heme + 2 H+ (R00310, EC 4.98.1.1). Catalysed by protoporphyrin/coproporphyrin ferrochelatase: hemH (ACNAN0_03025), hemH (ACNAN0_04570).
* Glycine <=> Ammonia. Glycine + Tetrahydrofolate + NAD+ <=> 5,10-Methylenetetrahydrofolate + Ammonia + CO2 + NADH + H+ (R01221, EC 1.4.1.27). Catalysed by dihydrolipoyl dehydrogenase: lpdA.
* Malonyl-[acp] methyl ester <=> 3-Ketoglutaryl-[acp] methyl ester. Malonyl-[acp] methyl ester + Malonyl-[acyl-carrier protein] <=> 3-Ketoglutaryl-[acp] methyl ester + CO2 + Acyl-carrier protein (R10115, EC 2.3.1.179). Catalysed by 3-oxoacyl-[acyl-carrier-protein] synthase II: fabF.
* Glutaryl-[acp] methyl ester <=> 3-Ketopimeloyl-[acp] methyl ester. Glutaryl-[acp] methyl ester + Malonyl-[acyl-carrier protein] <=> 3-Ketopimeloyl-[acp] methyl ester + CO2 + Acyl-carrier protein (R10119, EC 2.3.1.179). Catalysed by 3-oxoacyl-[acyl-carrier-protein] synthase II: fabF.
* Uridine <=> alpha-D-Ribose 1-phosphate. Uridine + Orthophosphate <=> Uracil + alpha-D-Ribose 1-phosphate (R01876, EC 2.4.2.2). Catalysed by pyrimidine-nucleoside phosphorylase: ACNAN0_00555.
* Guanosine <=> alpha-D-Ribose 1-phosphate. Guanosine + Orthophosphate <=> Guanine + alpha-D-Ribose 1-phosphate (R02147, EC 2.4.2.1). Catalysed by purine-nucleoside phosphorylase: deoD (ACNAN0_10405).
* D-Ribulose 1-phosphate <=> Glycerone phosphate. D-Ribulose 1-phosphate <=> Glycerone phosphate + Glycolaldehyde (R12696, EC 4.1.2.17). Catalysed by L-fuculose-phosphate aldolase: ACNAN0_00460.
* GTP <=> 2,5-Diamino-6-(5-phospho-D-ribosylamino)pyrimidin-4(3H)-one. GTP + 4 H2O <=> Formate + 2,5-Diamino-6-(5-phospho-D-ribosylamino)pyrimidin-4(3H)-one + 2 Orthophosphate (R00425, EC 3.5.4.25). Catalysed by 3,4-dihydroxy 2-butanone 4-phosphate synthase / GTP cyclohydrolase II: ribB (ACNAN0_11725).
* D-Ribulose 5-phosphate <=> L-3,4-Dihydroxybutan-2-one 4-phosphate. D-Ribulose 5-phosphate <=> L-3,4-Dihydroxybutan-2-one 4-phosphate + Formate (R07281, EC 4.1.99.12). Catalysed by 3,4-dihydroxy 2-butanone 4-phosphate synthase / GTP cyclohydrolase II: ribB.
* Riboflavin <=> FMN. ATP + Riboflavin <=> ADP + FMN (R00549, EC 2.7.1.26). Catalysed by riboflavin kinase / FMN adenylyltransferase: ribF (ACNAN0_06330).
* FMN <=> FAD. ATP + FMN <=> Diphosphate + FAD (R00161, EC 2.7.7.2). Catalysed by riboflavin kinase / FMN adenylyltransferase: ribF.
* N-Succinyl-LL-2,6-diaminoheptanedioate <=> LL-2,6-Diaminoheptanedioate. N-Succinyl-LL-2,6-diaminoheptanedioate + H2O <=> Succinate + LL-2,6-Diaminoheptanedioate (R02734, EC 3.5.1.18). Catalysed by succinyl-diaminopimelate desuccinylase: ACNAN0_04795.
* 4-Methylbenzyl alcohol <=> p-Tolualdehyde. 4-Methylbenzyl alcohol + NAD+ <=> p-Tolualdehyde + NADH + H+ (R05282, EC 1.1.1.90). Catalysed by aryl-alcohol dehydrogenase: ACNAN0_04710.
* 2-Methylbenzyl alcohol <=> 2-Methylbenzaldehyde. 2-Methylbenzyl alcohol + NAD+ <=> 2-Methylbenzaldehyde + NADH + H+ (R05348, EC 1.1.1.90). Catalysed by aryl-alcohol dehydrogenase: ACNAN0_04710.
* 3-Methylbenzyl alcohol <=> 3-Methylbenzaldehyde. 3-Methylbenzyl alcohol + NAD+ <=> 3-Methylbenzaldehyde + NADH + H+ (R05347, EC 1.1.1.90). Catalysed by aryl-alcohol dehydrogenase: ACNAN0_04710.
* Coproporphyrin III <=> Fe-coproporphyrin III. Fe-coproporphyrin III + 2 H+ <=> Coproporphyrin III + Fe2+ (R11329, EC 4.99.1.9). Catalysed by protoporphyrin/coproporphyrin ferrochelatase: hemH.
* Fe-coproporphyrin III <=> Heme. Fe-coproporphyrin III + 2 Hydrogen peroxide <=> Heme + 2 CO2 + 4 H2O (R11522, EC 1.3.98.5). Catalysed by hydrogen peroxide-dependent heme synthase: hemQ (ACNAN0_04560).
* Deamino-NAD+ <=> NAD+. ATP + Deamino-NAD+ + Ammonia <=> AMP + Diphosphate + NAD+ (R00189, EC 6.3.1.5). Catalysed by NAD+ synthase: nadE (ACNAN0_10965).
* Oxaloacetate + Propanoyl-CoA <=> 2-Methylcitrate. 2-Methylcitrate + CoA <=> Propanoyl-CoA + Oxaloacetate + H2O (R00931, EC 2.3.3.5). Catalysed by 2-methylcitrate synthase: ACNAN0_06960.
* (Z)-But-2-ene-1,2,3-tricarboxylate <=> (2S,3R)-3-Hydroxybutane-1,2,3-tricarboxylate. (2S,3R)-3-Hydroxybutane-1,2,3-tricarboxylate <=> (Z)-But-2-ene-1,2,3-tricarboxylate + H2O (R04425, EC 4.2.1.99). Catalysed by aconitate hydratase A / 2-methylisocitrate dehydratase: acnA.
* D-Fructose 6-phosphate <=> D-Mannose 6-phosphate. D-Mannose 6-phosphate <=> D-Fructose 6-phosphate (R00772, EC 5.3.1.8). Catalysed by mannose-6-phosphate isomerase: manA (ACNAN0_08110).
* 4-(Cytidine 5'-diphospho)-2-C-methyl-D-erythritol <=> 2-Phospho-4-(cytidine 5'-diphospho)-2-C-methyl-D-erythritol. 4-(Cytidine 5'-diphospho)-2-C-methyl-D-erythritol + ATP <=> 2-Phospho-4-(cytidine 5'-diphospho)-2-C-methyl-D-erythritol + ADP (R05634, EC 2.7.1.148). Catalysed by 4-diphosphocytidyl-2-C-methyl-D-erythritol kinase: ispE (ACNAN0_09985).
* N-Acetyl-L-glutamate <=> N-Acetyl-L-glutamate 5-phosphate. ATP + N-Acetyl-L-glutamate <=> ADP + N-Acetyl-L-glutamate 5-phosphate (R02649, EC 2.7.2.8). Catalysed by acetylglutamate kinase: argB (ACNAN0_04930).
* N-Acetyl-L-glutamate 5-phosphate <=> N-Acetyl-L-glutamate 5-semialdehyde. N-Acetyl-L-glutamate 5-semialdehyde + Orthophosphate + NADP+ <=> N-Acetyl-L-glutamate 5-phosphate + NADPH + H+ (R03443, EC 1.2.1.38). Catalysed by N-acetyl-gamma-glutamyl-phosphate reductase: argC (ACNAN0_04940).
* Anthraniloyl-CoA <=> 2-Methylquinolin-4-ol. Anthraniloyl-CoA + 2 Malonyl-CoA <=> 2-Methylquinolin-4-ol + 3 CO2 + 3 CoA (R12049, EC 2.3.1.-). Catalysed by acyl carrier protein: ACNAN0_11675.
* 2-Oxo-3-hydroxy-4-phosphobutanoate <=> O-Phospho-4-hydroxy-L-threonine. O-Phospho-4-hydroxy-L-threonine + 2-Oxoglutarate <=> 2-Oxo-3-hydroxy-4-phosphobutanoate + L-Glutamate (R05085, EC 2.6.1.52). Catalysed by phosphoserine aminotransferase: serC.
* Adenosine <=> Inosine. Adenosine + H2O <=> Inosine + Ammonia (R01560, EC 3.5.4.4). Catalysed by adenosine deaminase: add (ACNAN0_00550).
* Inosine <=> Hypoxanthine. Inosine + Orthophosphate <=> Hypoxanthine + alpha-D-Ribose 1-phosphate (R01863, EC 2.4.2.1). Catalysed by purine-nucleoside phosphorylase: deoD.
* Thiamin monophosphate <=> Thiamine. Thiamin monophosphate + H2O <=> Thiamine + Orthophosphate (R02135, EC 3.1.3.100). Catalysed by ribosome biogenesis GTPase / thiamine phosphate phosphatase: rsgA (ACNAN0_06120).
* Orotate + 5-Phospho-alpha-D-ribose 1-diphosphate <=> Orotidine 5'-phosphate. Orotidine 5'-phosphate + Diphosphate <=> Orotate + 5-Phospho-alpha-D-ribose 1-diphosphate (R01870, EC 2.4.2.10). Catalysed by orotate phosphoribosyltransferase: pyrE (ACNAN0_06920).
* Orotidine 5'-phosphate <=> UMP. Orotidine 5'-phosphate <=> UMP + CO2 (R00965, EC 4.1.1.23). Catalysed by orotidine-5'-phosphate decarboxylase: pyrF (ACNAN0_06915).
* L-Threonine <=> 2-Oxobutanoate. L-Threonine <=> 2-Oxobutanoate + Ammonia (R00996, EC 4.3.1.19). Catalysed by threonine dehydratase: ilvA (ACNAN0_10120).
* Nitrate <=> Nitrite. Nitrite + Acceptor + H2O <=> Nitrate + Reduced acceptor (R00798, EC 1.7.99.-). Catalysed by nitrate reductase / nitrite oxidoreductase, beta subunit: narH (ACNAN0_11495); nitrate reductase gamma subunit: narI (ACNAN0_11485).
* L-Serine <=> Pyruvate. L-Serine <=> Pyruvate + Ammonia (R00220, EC 4.3.1.17, 4.3.1.19). Catalysed by L-serine dehydratase: sdaAB (ACNAN0_02935), sdaAA (ACNAN0_02940); threonine dehydratase: ilvA.
* dTDP-glucose <=> dTDP-4-oxo-6-deoxy-D-glucose. dTDP-glucose <=> dTDP-4-oxo-6-deoxy-D-glucose + H2O (R06513, EC 4.2.1.46). Catalysed by dTDP-glucose 4,6-dehydratase: rfbB (ACNAN0_04960).
* L-Glutamate + L-Cysteine <=> gamma-L-Glutamyl-L-cysteine. ATP + L-Glutamate + L-Cysteine <=> ADP + Orthophosphate + gamma-L-Glutamyl-L-cysteine (R00894, EC 6.3.2.2). Catalysed by glutamate---cysteine ligase: ACNAN0_03015.
* 1D-myo-Inositol 3-phosphate <=> myo-Inositol. 1D-myo-Inositol 3-phosphate + H2O <=> myo-Inositol + Orthophosphate (R01187, EC 3.1.3.25). Catalysed by myo-inositol-1(or 4)-monophosphatase: ACNAN0_07480.
* L-Glutamate <=> L-Glutamyl 5-phosphate. ATP + L-Glutamate <=> ADP + L-Glutamyl 5-phosphate (R00239, EC 2.7.2.11). Catalysed by glutamate 5-kinase: proB (ACNAN0_05385).
* Dihydrolipoylprotein <=> Lipoylprotein. Dihydrolipoylprotein + NAD+ <=> Lipoylprotein + NADH + H+ (R03815, EC 1.8.1.4). Catalysed by dihydrolipoyl dehydrogenase: lpdA.
* 1-Acyl-sn-glycerol 3-phosphate <=> Phosphatidate. Phosphatidate + CoA <=> 1-Acyl-sn-glycerol 3-phosphate + Acyl-CoA (R02241, EC 2.3.1.51). Catalysed by 1-acyl-sn-glycerol-3-phosphate acyltransferase: ACNAN0_06230.
* alpha-D-Glucose 6-phosphate <=> D-Glucose 1-phosphate. D-Glucose 1-phosphate <=> alpha-D-Glucose 6-phosphate (R00959, EC 5.4.2.2). Catalysed by phosphoglucomutase: ACNAN0_03650.
* Benzyl alcohol <=> Benzaldehyde. Benzyl alcohol + NAD+ <=> Benzaldehyde + NADH + H+ (R01763, EC 1.1.1.90). Catalysed by aryl-alcohol dehydrogenase: ACNAN0_04710.
* O-Acetyl-L-serine + Hydrogen sulfide <=> L-Cysteine. O-Acetyl-L-serine + Hydrogen sulfide <=> L-Cysteine + Acetate (R00897, EC 2.5.1.47). Catalysed by cysteine synthase: cysK (ACNAN0_04550).
* Nitrate <=> Nitrite. Nitrate + Hydroquinone <=> Nitrite + Quinone + H2O (R09497, EC 1.7.5.1). Catalysed by nitrate reductase / nitrite oxidoreductase, beta subunit: narH; nitrate reductase gamma subunit: narI.
* UDP-N-acetyl-alpha-D-glucosamine <=> UDP-N-acetyl-D-mannosamine (R00420, EC 5.1.3.14). Catalysed by UDP-N-acetylglucosamine 2-epimerase (non-hydrolysing): wecB (ACNAN0_10645).
* UDP-alpha-D-galactose <=> UDP-alpha-D-galactofuranose (R00505, EC 5.4.99.9). Catalysed by UDP-galactopyranose mutase: glf (ACNAN0_11010).
* D-Ribose 5-phosphate <=> 5-Phospho-alpha-D-ribose 1-diphosphate. ATP + D-Ribose 5-phosphate <=> AMP + 5-Phospho-alpha-D-ribose 1-diphosphate (R01049, EC 2.7.6.1). Catalysed by ribose-phosphate pyrophosphokinase: ACNAN0_00310, ACNAN0_09970.
* 2-Oxoadipate <=> Glutaryl-CoA. 2-Oxoadipate + CoA + NAD+ <=> Glutaryl-CoA + CO2 + NADH + H+ (R01933, EC 1.2.1.-). Catalysed by dihydrolipoyl dehydrogenase: lpdA.
* Malonyl-[acyl-carrier protein] + Hexadecanoyl-[acp] <=> 3-Oxostearoyl-[acp]. Hexadecanoyl-[acp] + Malonyl-[acyl-carrier protein] <=> 3-Oxostearoyl-[acp] + Acyl-carrier protein + CO2 (R07762, EC 2.3.1.179). Catalysed by 3-oxoacyl-[acyl-carrier-protein] synthase II: fabF.
* (2E)-Octadecenoyl-[acp] <=> Octadecanoyl-[acyl-carrier protein]. (2E)-Octadecenoyl-[acp] + NADH + H+ <=> Octadecanoyl-[acyl-carrier protein] + NAD+ (R07765, EC 1.3.1.9). Catalysed by enoyl-[acyl-carrier protein] reductase II: fabK.
* CoA <=> Acyl-carrier protein. CoA + Apo-[acyl-carrier protein] <=> Adenosine 3',5'-bisphosphate + Acyl-carrier protein (R01625, EC 2.7.8.7). Catalysed by holo-[acyl-carrier protein] synthase: acpS (ACNAN0_09865).
* Propanoyl-CoA <=> Propanoyl phosphate. Propanoyl-CoA + Orthophosphate <=> Propanoyl phosphate + CoA (R00921, EC 2.3.1.8). Catalysed by phosphate acetyltransferase: pta.
* L-Glutamate <=> L-Glutamine. L-Glutamine + H2O <=> L-Glutamate + Ammonia (R00256, EC 3.5.1.2, 6.3.5.5). Catalysed by carbamoyl-phosphate synthase large subunit: carB; phosphoribosylformylglycinamidine synthase subunit PurQ / glutaminase: purQ.
* L-Glutamate <=> D-Glutamate (R00260, EC 5.1.1.3). Catalysed by glutamate racemase: racE (ACNAN0_08720).
* 2-Oxoglutarate <=> L-Glutamate. 2 L-Glutamate + NADP+ <=> L-Glutamine + 2-Oxoglutarate + NADPH + H+ (R00114, EC 1.4.1.13). Catalysed by glutamate synthase (NADPH) large chain: gltB.
* L-Aspartate <=> D-Aspartate (R00491, EC 5.1.1.13). Catalysed by aspartate racemase: ACNAN0_03250.
* Acetaldehyde <=> Phosphonoacetaldehyde. Phosphonoacetaldehyde + H2O <=> Acetaldehyde + Orthophosphate (R00747, EC 3.11.1.1). Catalysed by phosphonoacetaldehyde hydrolase: phnX (ACNAN0_01655).
* Pyruvate <=> Acetyl-CoA. Pyruvate + CoA + NAD+ <=> Acetyl-CoA + CO2 + NADH + H+ (R00209, EC 1.2.1.104). Catalysed by pyruvate dehydrogenase E1 component subunit alpha: pdhA (ACNAN0_07505); pyruvate dehydrogenase E1 component subunit beta: ACNAN0_07500; dihydrolipoyl dehydrogenase: lpdA; pyruvate dehydrogenase E2 component (dihydrolipoyllysine-residue acetyltransferase): ACNAN0_07495.
* Pyruvate <=> Acetyl-CoA. Acetyl-CoA + Formate <=> CoA + Pyruvate (R00212, EC 2.3.1.54). Catalysed by formate C-acetyltransferase: pflB (ACNAN0_06985).
* Pyruvate <=> (S)-Lactate. (S)-Lactate + NAD+ <=> Pyruvate + NADH + H+ (R00703, EC 1.1.1.27). Catalysed by L-lactate dehydrogenase: ACNAN0_04625, ACNAN0_04835, ACNAN0_09825.
* D-Alanine <=> D-Alanyl-D-alanine. ATP + 2 D-Alanine <=> ADP + Orthophosphate + D-Alanyl-D-alanine (R01150, EC 6.3.2.4). Catalysed by D-alanine-D-alanine ligase: ACNAN0_09880, ACNAN0_11750.
* D-Alanine <=> O-D-Alanyl-poly(ribitol phosphate). ATP + D-Alanine + Poly(ribitol phosphate) <=> AMP + Diphosphate + O-D-Alanyl-poly(ribitol phosphate) (R02718, EC 6.1.1.13). Catalysed by D-alanine--poly(phosphoribitol) ligase subunit 1: dltA (ACNAN0_08745); D-alanine--poly(phosphoribitol) ligase subunit 2: dltC (ACNAN0_08735).
* Phosphoenolpyruvate <=> Pyruvate. Nucleoside triphosphate + Pyruvate <=> NDP + Phosphoenolpyruvate (R02320, EC 2.7.1.40). Catalysed by pyruvate kinase: pyk.

Name of this pathway: Metabolic pathways - Agrilactobacillus fermenti
KEGG pathway afk01100
